SRR9206015.asm1 (Gibbons-Lab/2021_microbiome_course_data): Threonine and Lysine Metabolism
Organism: an organism or community that the file does not name
16 reactions and 27 genes.
The model file names no subsystems; reactions are grouped by the subsystem or pathway that their identifiers have in BiGG, VMH, KEGG or MetaCyc, so a group may be only a fragment of its pathway.

1. Aspartate kinase (ASPK), EC 2.7.2.4
   L-Aspartate + ATP ⇌ 4-Phospho-L-aspartate + ADP  (cytosol)
   Genes: k141_1598_7 or k141_2135_22 or k141_2597_1

2. Aspartate-semialdehyde dehydrogenase (ASAD), EC 1.2.1.11
   L-Aspartate 4-semialdehyde + Nicotinamide adenine dinucleotide phosphate + Phosphate ⇌ 4-Phospho-L-aspartate + H+ + Nicotinamide adenine dinucleotide phosphate - reduced  (cytosol)
   Genes: k141_3206_20

3. L-allo-threonine dehydrogenase (ATHRDHr), EC 1.1.1.381
   L-Allo-threonine + Nicotinamide adenine dinucleotide phosphate ⇌ L-2-Amino-3-oxobutanoate + H+ + Nicotinamide adenine dinucleotide phosphate - reduced  (cytosol)
   Genes: k141_21_1 or k141_382_107

4. Homoserine dehydrogenase (NADPH) (HSDy), EC 1.1.1.3
   L-Homoserine + Nicotinamide adenine dinucleotide phosphate ⇌ L-Aspartate 4-semialdehyde + H+ + Nicotinamide adenine dinucleotide phosphate - reduced  (cytosol)
   Genes: k141_2135_22

5. Dihydrodipicolinate synthase (DHDPS)
   L-Aspartate 4-semialdehyde + Pyruvate → 2,3-Dihydrodipicolinate + 2 H2O + H+  (cytosol)
   Genes: k141_1522_2

6. Dihydrodipicolinate reductase (NADPH) (DHDPRy), EC 1.3.1.26
   2,3-Dihydrodipicolinate + H+ + Nicotinamide adenine dinucleotide phosphate - reduced → Nicotinamide adenine dinucleotide phosphate + 2,3,4,5-Tetrahydrodipicolinate  (cytosol)
   Genes: k141_2250_20

7. Tetrahydrodipicolinate succinylase (THDPS), EC 2.3.1.117
   H2O + Succinyl-CoA + 2,3,4,5-Tetrahydrodipicolinate → Coenzyme A + N-Succinyl-2-L-amino-6-oxoheptanedioate  (cytosol)
   Genes: k141_1173_36 or k141_308_49

8. Succinyldiaminopimelate transaminase (SDPTA), EC 2.6.1.17
   2-Oxoglutarate + N-Succinyl-LL-2,6-diaminoheptanedioate ⇌ L-Glutamate + N-Succinyl-2-L-amino-6-oxoheptanedioate  (cytosol)
   Genes: k141_2135_11 or k141_2135_39 or k141_2249_38 or k141_2359_1 or k141_3206_196 or k141_3590_11 or k141_3650_78

9. Phospho-L-threonine phosphatase (periplasmic) (PTHRpp), EC 3.1.3
   H2O + L-Threonine O-3-phosphate → Phosphate + L-Threonine  (periplasm)
   Genes: k141_2667_62

10. Succinyl-diaminopimelate desuccinylase (SDPDS), EC 3.5.1.18
   H2O + N-Succinyl-LL-2,6-diaminoheptanedioate → LL-2,6-Diaminoheptanedioate + Succinate  (cytosol)
   Genes: k141_3540_24

11. Diaminopimelate epimerase (DAPE), EC 5.1.1.7
   LL-2,6-Diaminoheptanedioate ⇌ Meso-2,6-Diaminoheptanedioate  (cytosol)
   Genes: k141_1173_65

12. Diaminopimelate decarboxylase (DAPDC), EC 4.1.1.20
   Meso-2,6-Diaminoheptanedioate + H+ → CO2 + L-Lysine  (cytosol)
   Genes: k141_1598_8

13. Lysine decarboxylase (LYSDC), EC 4.1.1.18
   H+ + L-Lysine → 1,5-Diaminopentane + CO2  (cytosol)
   Genes: k141_2985_2 or k141_3575_84

14. L-allo-Threonine Aldolase (THRA2)
   L-Allo-threonine → Acetaldehyde + Glycine  (cytosol)
   Genes: k141_282_37 or k141_4179_40

15. Threonine synthase (THRS), EC 4.2.3.1
   H2O + O-Phospho-L-homoserine → Phosphate + L-Threonine  (cytosol)
   Genes: k141_2135_24

16. Threonine aldolase (THRA), EC 4.1.2.48, 4.1.2.5
   L-Threonine → Acetaldehyde + Glycine  (cytosol)
   Genes: k141_282_37 or k141_308_75 or k141_4179_40

Genes: k141_3206_20, k141_1598_7, k141_2135_22, k141_2597_1, k141_21_1, k141_382_107, k141_1598_8, k141_1173_65, k141_2250_20, k141_1522_2, k141_2985_2, k141_3575_84, k141_2667_62, k141_3540_24, k141_2135_11, k141_2135_39, k141_2249_38, k141_2359_1, k141_3206_196, k141_3590_11, k141_3650_78, k141_1173_36, k141_308_49, k141_282_37, k141_308_75, k141_4179_40, k141_2135_24